A KEGG organism pathway
Organism: Bacillus aerophilus (Prokaryotes > Bacteria > Bacilli > Bacillus) (part 4 of 7)
Genes are placed on KEGG's reference pathway by orthology. The organism may not use every step.

Reaction sequence 58 (genes listed for only part of it)
(14) trans-Dec-2-enoyl-CoA <=> (S)-Hydroxydecanoyl-CoA. (S)-Hydroxydecanoyl-CoA <=> trans-Dec-2-enoyl-CoA + H2O (R04744, EC 4.2.1.17). Catalysed by enoyl-CoA hydratase: BAE_01040.
(15) (S)-Hydroxydecanoyl-CoA <=> 3-Oxodecanoyl-CoA. (S)-Hydroxydecanoyl-CoA + NAD+ <=> 3-Oxodecanoyl-CoA + NADH + H+ (R04743, EC 1.1.1.35). Catalysed by 3-hydroxyacyl-CoA dehydrogenase: BAE_03300.
(16) 3-Oxodecanoyl-CoA <=> Octanoyl-CoA + Acetyl-CoA. Octanoyl-CoA + Acetyl-CoA <=> CoA + 3-Oxodecanoyl-CoA (R03778, EC 2.3.1.16). Catalysed by acetyl-CoA acyltransferase: BAE_03295.
(17) Octanoyl-CoA <=> trans-Oct-2-enoyl-CoA. Reaction R03777. No gene is listed for this step.
(18) trans-Oct-2-enoyl-CoA <=> (S)-3-Hydroxyoctanoyl-CoA. (S)-3-Hydroxyoctanoyl-CoA <=> trans-Oct-2-enoyl-CoA + H2O (R04746, EC 4.2.1.17). Catalysed by enoyl-CoA hydratase: BAE_01040.
(19) (S)-3-Hydroxyoctanoyl-CoA <=> 3-Oxooctanoyl-CoA. (S)-3-Hydroxyoctanoyl-CoA + NAD+ <=> 3-Oxooctanoyl-CoA + NADH + H+ (R04745, EC 1.1.1.35). Catalysed by 3-hydroxyacyl-CoA dehydrogenase: BAE_03300.
(20) 3-Oxooctanoyl-CoA <=> Hexanoyl-CoA + Acetyl-CoA. Hexanoyl-CoA + Acetyl-CoA <=> CoA + 3-Oxooctanoyl-CoA (R04747, EC 2.3.1.16). Catalysed by acetyl-CoA acyltransferase: BAE_03295.
(21) Hexanoyl-CoA <=> trans-Hex-2-enoyl-CoA. Hexanoyl-CoA + FAD <=> trans-Hex-2-enoyl-CoA + FADH2 (R04751, EC 1.3.8.1). Catalysed by butyryl-CoA dehydrogenase: BAE_05720.
(22) trans-Hex-2-enoyl-CoA <=> (S)-Hydroxyhexanoyl-CoA. Reaction R04749. No gene is listed for this step.
(23) (S)-Hydroxyhexanoyl-CoA <=> 3-Oxohexanoyl-CoA. (S)-Hydroxyhexanoyl-CoA + NAD+ <=> 3-Oxohexanoyl-CoA + NADH + H+ (R04748, EC 1.1.1.35). Catalysed by 3-hydroxyacyl-CoA dehydrogenase: BAE_03300.
(24) 3-Oxohexanoyl-CoA <=> Butanoyl-CoA + Acetyl-CoA. Acetyl-CoA + Butanoyl-CoA <=> CoA + 3-Oxohexanoyl-CoA (R01177, EC 2.3.1.16, 2.3.1.9). Catalysed by acetyl-CoA C-acetyltransferase: BAE_00370, BAE_05735; acetyl-CoA acyltransferase: BAE_03295.
(25) Butanoyl-CoA <=> Crotonoyl-CoA. Butanoyl-CoA + FAD <=> FADH2 + Crotonoyl-CoA (R01175, EC 1.3.8.1). Catalysed by butyryl-CoA dehydrogenase: BAE_05720.
(26) Crotonoyl-CoA <=> (S)-3-Hydroxybutanoyl-CoA. (S)-3-Hydroxybutanoyl-CoA <=> Crotonoyl-CoA + H2O (R03026, EC 4.2.1.150, 4.2.1.17). Catalysed by short-chain-enoyl-CoA hydratase: BAE_16775; enoyl-CoA hydratase: BAE_01040.
(27) (S)-3-Hydroxybutanoyl-CoA <=> Acetoacetyl-CoA. (S)-3-Hydroxybutanoyl-CoA + NAD+ <=> Acetoacetyl-CoA + NADH + H+ (R01975, EC 1.1.1.35). Catalysed by 3-hydroxyacyl-CoA dehydrogenase: BAE_03300.
(28) Acetoacetyl-CoA <=> Acetyl-CoA. 2 Acetyl-CoA <=> CoA + Acetoacetyl-CoA (R00238, EC 2.3.1.16, 2.3.1.9). Catalysed by acetyl-CoA C-acetyltransferase: BAE_00370, BAE_05735; acetyl-CoA acyltransferase: BAE_03295.

Reaction sequence 59
(1) L-Glutamate <=> L-Glutamyl-tRNA(Glu). tRNA(Glu) + L-Glutamate + ATP <=> L-Glutamyl-tRNA(Glu) + Diphosphate + AMP (R05578, EC 6.1.1.24). Catalysed by nondiscriminating glutamyl-tRNA synthetase: BAE_08150.
(2) L-Glutamyl-tRNA(Glu) <=> (S)-4-Amino-5-oxopentanoate. Reaction R04109 (BAE_00785), as in step 1 of reaction sequence 16.
(3) (S)-4-Amino-5-oxopentanoate <=> 5-Aminolevulinate. Reaction R02272 (hemL, BAE_11870), as in step 2 of reaction sequence 16.
(4) 5-Aminolevulinate <=> Porphobilinogen. Reaction R00036 (BAE_00765), as in step 3 of reaction sequence 16.
(5) Porphobilinogen <=> Hydroxymethylbilane. Reaction R00084 (BAE_00775), as in step 4 of reaction sequence 16.
(6) Hydroxymethylbilane <=> Uroporphyrinogen III. Reaction R03165 (BAE_00770, BAE_16880), as in step 5 of reaction sequence 16.
(7) Uroporphyrinogen III <=> Coproporphyrinogen III. Reaction R03197 (BAE_12660), as in step 6 of reaction sequence 16.
(8) Coproporphyrinogen III <=> Protoporphyrinogen IX. Coproporphyrinogen III + 2 S-Adenosyl-L-methionine <=> Protoporphyrinogen IX + 2 CO2 + 2 L-Methionine + 2 5'-Deoxyadenosine (R06895, EC 1.3.98.3). Catalysed by oxygen-independent coproporphyrinogen III oxidase: BAE_12505, BAE_19325.
(9) Protoporphyrinogen IX <=> Protoporphyrin. Protoporphyrinogen IX + 3 Oxygen <=> Protoporphyrin + 3 Hydrogen peroxide (R03222, EC 1.3.3.4). Catalysed by protoporphyrinogen/coproporphyrinogen III oxidase: BAE_12670.
(10) Protoporphyrin <=> Heme. Protoporphyrin + Fe2+ <=> Heme + 2 H+ (R00310, EC 4.98.1.1). Catalysed by protoporphyrin/coproporphyrin ferrochelatase: hemH.

Reaction sequence 60 (genes listed for only part of it)
(1) L-Aspartate <=> 4-Phospho-L-aspartate. Reaction R00480 (BAE_01010, BAE_09710, BAE_15800), as in step 1 of reaction sequence 10.
(2) 4-Phospho-L-aspartate <=> L-Aspartate 4-semialdehyde. Reaction R02291 (asd), as in step 2 of reaction sequence 10.
(3) L-Aspartate 4-semialdehyde <=> (2S,4S)-4-Hydroxy-2,3,4,5-tetrahydrodipicolinate. Reaction R10147 (dapA, BAE_15805), as in step 3 of reaction sequence 10.
(4) (2S,4S)-4-Hydroxy-2,3,4,5-tetrahydrodipicolinate <=> 2,3,4,5-Tetrahydrodipicolinate. Reaction R04198 (BAE_17800), as in step 4 of reaction sequence 10. Alternatively: Reaction R04199 (BAE_17800), as in step 4 of reaction sequence 10.
(5) 2,3,4,5-Tetrahydrodipicolinate <=> N-Succinyl-2-L-amino-6-oxoheptanedioate. Reaction R04365. No gene is listed for this step.
(6) N-Succinyl-2-L-amino-6-oxoheptanedioate <=> N-Succinyl-LL-2,6-diaminoheptanedioate. N-Succinyl-LL-2,6-diaminoheptanedioate + 2-Oxoglutarate <=> N-Succinyl-2-L-amino-6-oxoheptanedioate + L-Glutamate (R04475, EC 2.6.1.17). Catalysed by acetylornithine/N-succinyldiaminopimelate aminotransferase: BAE_13135.
(7) N-Succinyl-LL-2,6-diaminoheptanedioate <=> LL-2,6-Diaminoheptanedioate. N-Succinyl-LL-2,6-diaminoheptanedioate + H2O <=> Succinate + LL-2,6-Diaminoheptanedioate (R02734, EC 3.5.1.18). Catalysed by succinyl-diaminopimelate desuccinylase: BAE_01740.
(8) LL-2,6-Diaminoheptanedioate <=> meso-2,6-Diaminoheptanedioate. Reaction R02735 (BAE_02995), as in step 8 of reaction sequence 10.
(9) meso-2,6-Diaminoheptanedioate <=> L-Lysine. Reaction R00451 (lysA), as in step 9 of reaction sequence 10.

Reaction sequence 61 (genes listed for only part of it)
(1) Malonyl-[acyl-carrier protein] <=> Malonyl-[acp] methyl ester. Reaction R09543. No gene is listed for this step.
(2) Malonyl-[acp] methyl ester <=> 3-Ketoglutaryl-[acp] methyl ester. Malonyl-[acp] methyl ester + Malonyl-[acyl-carrier protein] <=> 3-Ketoglutaryl-[acp] methyl ester + CO2 + Acyl-carrier protein (R10115, EC 2.3.1.179). Catalysed by 3-oxoacyl-[acyl-carrier-protein] synthase II: fabF.
(3) 3-Ketoglutaryl-[acp] methyl ester <=> 3-Hydroxyglutaryl-[acp] methyl ester. 3-Ketoglutaryl-[acp] methyl ester + NADPH + H+ <=> 3-Hydroxyglutaryl-[acp] methyl ester + NADP+ (R10116, EC 1.1.1.100). Catalysed by 3-oxoacyl-[acyl-carrier protein] reductase: fabG, BAE_03430, BAE_13805, BAE_13810, BAE_14315, BAE_15345.
(4) 3-Hydroxyglutaryl-[acp] methyl ester <=> Enoylglutaryl-[acp] methyl ester. 3-Hydroxyglutaryl-[acp] methyl ester <=> Enoylglutaryl-[acp] methyl ester + H2O (R10117, EC 4.2.1.59). Catalysed by 3-hydroxyacyl-[acyl-carrier-protein] dehydratase: fabZ.
(5) Enoylglutaryl-[acp] methyl ester <=> Glutaryl-[acp] methyl ester. Enoylglutaryl-[acp] methyl ester + NADPH + H+ <=> Glutaryl-[acp] methyl ester + NADP+ (R10118, EC 1.3.1.10). Catalysed by enoyl-[acyl-carrier protein] reductase I: BAE_13435.
(6) Glutaryl-[acp] methyl ester <=> 3-Ketopimeloyl-[acp] methyl ester. Glutaryl-[acp] methyl ester + Malonyl-[acyl-carrier protein] <=> 3-Ketopimeloyl-[acp] methyl ester + CO2 + Acyl-carrier protein (R10119, EC 2.3.1.179). Catalysed by 3-oxoacyl-[acyl-carrier-protein] synthase II: fabF.
(7) 3-Ketopimeloyl-[acp] methyl ester <=> 3-Hydroxypimeloyl-[acp] methyl ester. 3-Ketopimeloyl-[acp] methyl ester + NADPH + H+ <=> 3-Hydroxypimeloyl-[acp] methyl ester + NADP+ (R10120, EC 1.1.1.100). Catalysed by 3-oxoacyl-[acyl-carrier protein] reductase: fabG, BAE_03430, BAE_13805, BAE_13810, BAE_14315, BAE_15345.
(8) 3-Hydroxypimeloyl-[acp] methyl ester <=> Enoylpimeloyl-[acp] methyl ester. 3-Hydroxypimeloyl-[acp] methyl ester <=> Enoylpimeloyl-[acp] methyl ester + H2O (R10121, EC 4.2.1.59). Catalysed by 3-hydroxyacyl-[acyl-carrier-protein] dehydratase: fabZ.
(9) Enoylpimeloyl-[acp] methyl ester <=> Pimeloyl-[acyl-carrier protein] methyl ester. Enoylpimeloyl-[acp] methyl ester + NADPH + H+ <=> Pimeloyl-[acyl-carrier protein] methyl ester + NADP+ (R10122, EC 1.3.1.10). Catalysed by enoyl-[acyl-carrier protein] reductase I: BAE_13435.
(10) Pimeloyl-[acyl-carrier protein] methyl ester <=> Pimeloyl-[acyl-carrier protein]. Reaction R09725. No gene is listed for this step.

Reaction sequence 62
(1) Chorismate <=> Anthranilate. Chorismate + Ammonia <=> Anthranilate + Pyruvate + H2O (R00985, EC 4.1.3.27). Catalysed by anthranilate synthase component I: BAE_17895. Alternatively: Chorismate + L-Glutamine <=> Anthranilate + Pyruvate + L-Glutamate (R00986, EC 4.1.3.27). Catalysed by anthranilate synthase component I: BAE_17895.
(2) Anthranilate <=> N-(5-Phospho-D-ribosyl)anthranilate. N-(5-Phospho-D-ribosyl)anthranilate + Diphosphate <=> Anthranilate + 5-Phospho-alpha-D-ribose 1-diphosphate (R01073, EC 2.4.2.18). Catalysed by anthranilate phosphoribosyltransferase: trpD (BAE_17890).
(3) N-(5-Phospho-D-ribosyl)anthranilate <=> 1-(2-Carboxyphenylamino)-1-deoxy-D-ribulose 5-phosphate (R03509, EC 5.3.1.24). Catalysed by phosphoribosylanthranilate isomerase: BAE_17880.
(4) 1-(2-Carboxyphenylamino)-1-deoxy-D-ribulose 5-phosphate <=> Indoleglycerol phosphate. 1-(2-Carboxyphenylamino)-1-deoxy-D-ribulose 5-phosphate <=> Indoleglycerol phosphate + CO2 + H2O (R03508, EC 4.1.1.48). Catalysed by indole-3-glycerol phosphate synthase: BAE_17885.
(5) Indoleglycerol phosphate <=> L-Tryptophan. L-Serine + Indoleglycerol phosphate <=> L-Tryptophan + D-Glyceraldehyde 3-phosphate + H2O (R02722, EC 4.2.1.20). Catalysed by tryptophan synthase alpha chain: BAE_17870; tryptophan synthase beta chain: trpB (BAE_17875).

Reaction sequence 63
(1) L-Glutamine <=> Carbamoyl phosphate. 2 ATP + L-Glutamine + HCO3- + H2O <=> 2 ADP + Orthophosphate + L-Glutamate + Carbamoyl phosphate (R00575, EC 6.3.5.5). Catalysed by carbamoyl-phosphate synthase large subunit: BAE_13145, BAE_15145; carbamoyl-phosphate synthase small subunit: BAE_13140, BAE_15140.
(2) Carbamoyl phosphate <=> N-Carbamoyl-L-aspartate. Carbamoyl phosphate + L-Aspartate <=> Orthophosphate + N-Carbamoyl-L-aspartate (R01397, EC 2.1.3.2). Catalysed by aspartate carbamoyltransferase catalytic subunit: BAE_15130.
(3) N-Carbamoyl-L-aspartate <=> (S)-Dihydroorotate. (S)-Dihydroorotate + H2O <=> N-Carbamoyl-L-aspartate (R01993, EC 3.5.2.3). Catalysed by dihydroorotase: BAE_15135.
(4) (S)-Dihydroorotate <=> Orotate. (S)-Dihydroorotate + NAD+ <=> Orotate + H+ + NADH (R01869, EC 1.3.1.14). Catalysed by dihydroorotate dehydrogenase electron transfer subunit: BAE_15150; dihydroorotate dehydrogenase (NAD+) catalytic subunit: BAE_15155.
(5) Orotate + 5-Phospho-alpha-D-ribose 1-diphosphate <=> Orotidine 5'-phosphate. Orotidine 5'-phosphate + Diphosphate <=> Orotate + 5-Phospho-alpha-D-ribose 1-diphosphate (R01870, EC 2.4.2.10). Catalysed by orotate phosphoribosyltransferase: BAE_15165.
(6) Orotidine 5'-phosphate <=> UMP. Orotidine 5'-phosphate <=> UMP + CO2 (R00965, EC 4.1.1.23). Catalysed by orotidine-5'-phosphate decarboxylase: BAE_15160.

Reaction sequence 64 (genes listed for only part of it)
(1) L-Leucine <=> 4-Methyl-2-oxopentanoate. L-Leucine + 2-Oxoglutarate <=> 4-Methyl-2-oxopentanoate + L-Glutamate (R01090, EC 2.6.1.42). Catalysed by branched-chain amino acid aminotransferase: BAE_00860, BAE_06335.
(2) 4-Methyl-2-oxopentanoate + Enzyme N6-(lipoyl)lysine => [Dihydrolipoyllysine-residue (2-methylpropanoyl)transferase] S-(3-methylbutanoyl)dihydrolipoyllysine. 4-Methyl-2-oxopentanoate + Thiamin diphosphate <=> 3-Methyl-1-hydroxybutyl-ThPP + CO2 (R07601, EC 1.2.4.4). Catalysed by 2-oxoisovalerate dehydrogenase E1 component subunit alpha: BAE_18630; 2-oxoisovalerate dehydrogenase E1 component subunit beta: BAE_18625. Then: 3-Methyl-1-hydroxybutyl-ThPP + Enzyme N6-(lipoyl)lysine <=> [Dihydrolipoyllysine-residue (2-methylpropanoyl)transferase] S-(3-methylbutanoyl)dihydrolipoyllysine + Thiamin diphosphate (R07602, EC 1.2.4.4). Catalysed by 2-oxoisovalerate dehydrogenase E1 component subunit alpha: BAE_18630; 2-oxoisovalerate dehydrogenase E1 component subunit beta: BAE_18625.
(3) [Dihydrolipoyllysine-residue (2-methylpropanoyl)transferase] S-(3-methylbutanoyl)dihydrolipoyllysine <=> 3-Methylbutanoyl-CoA + Enzyme N6-(dihydrolipoyl)lysine. 3-Methylbutanoyl-CoA + Enzyme N6-(dihydrolipoyl)lysine <=> CoA + [Dihydrolipoyllysine-residue (2-methylpropanoyl)transferase] S-(3-methylbutanoyl)dihydrolipoyllysine (R04097, EC 2.3.1.168). Catalysed by 2-oxoisovalerate dehydrogenase E2 component (dihydrolipoyl transacylase): BAE_18620.
(4) Enzyme N6-(dihydrolipoyl)lysine <=> Enzyme N6-(lipoyl)lysine. Reaction R07618 (lpdA), as in step 6 of reaction sequence 4.
(5) From the product of step 3: 3-Methylbutanoyl-CoA <=> 3-Methylcrotonyl-CoA. Reaction R04095. No gene is listed for this step.
(6) 3-Methylcrotonyl-CoA <=> 3-Methylglutaconyl-CoA. Reaction R04138. No gene is listed for this step.
(7) 3-Methylglutaconyl-CoA <=> (S)-3-Hydroxy-3-methylglutaryl-CoA. Reaction R02085. No gene is listed for this step.
(8) (S)-3-Hydroxy-3-methylglutaryl-CoA <=> Acetoacetate. (S)-3-Hydroxy-3-methylglutaryl-CoA <=> Acetyl-CoA + Acetoacetate (R01360, EC 4.1.3.4). Catalysed by hydroxymethylglutaryl-CoA lyase: BAE_16780.

Reaction sequence 65 (genes listed for only part of it)
(1) AMP <=> IMP. Reaction R00181. No gene is listed for this step.
(2) IMP <=> Inosine. IMP + H2O <=> Inosine + Orthophosphate (R01126, EC 3.1.3.5). Catalysed by 5'-nucleotidase: BAE_03110; 2',3'-cyclic-nucleotide 2'-phosphodiesterase / 3'-nucleotidase / 5'-nucleotidase: BAE_11390.
(3) From the substrate of step 1: AMP <=> Adenosine. AMP + H2O <=> Adenosine + Orthophosphate (R00183, EC 3.1.3.5). Catalysed by 5'-nucleotidase: BAE_03110; 2',3'-cyclic-nucleotide 2'-phosphodiesterase / 3'-nucleotidase / 5'-nucleotidase: BAE_11390.
(4) Adenosine <=> Inosine. Adenosine + H2O <=> Inosine + Ammonia (R01560, EC 3.5.4.4). Catalysed by purine-nucleoside/S-methyl-5'-thioadenosine phosphorylase / adenosine deaminase: BAE_15070.
(5) Inosine <=> Hypoxanthine. Inosine + Orthophosphate <=> Hypoxanthine + alpha-D-Ribose 1-phosphate (R01863, EC 2.4.2.1). Catalysed by purine-nucleoside phosphorylase: BAE_18315; purine-nucleoside phosphorylase: deoD (BAE_17310); purine-nucleoside/S-methyl-5'-thioadenosine phosphorylase / adenosine deaminase: BAE_15070.
(6) Hypoxanthine <=> Xanthine. Reaction R01768 or R01769. No gene is listed for this step.
(7) Xanthine <=> Urate. Reaction R02103 or R02107. No gene is listed for this step.

Reaction sequence 66
(1) Chorismate <=> Prephenate (R01715, EC 5.4.99.5). Catalysed by chorismate mutase: aroH (BAE_17900); chorismate mutase: BAE_00650; 3-deoxy-7-phosphoheptulonate synthase / chorismate mutase: BAE_01625.
(2) Prephenate <=> Phenylpyruvate. Prephenate <=> Phenylpyruvate + H2O + CO2 (R01373, EC 4.2.1.51). Catalysed by prephenate dehydratase: BAE_00645.
(3) Phenylpyruvate <=> L-Phenylalanine. L-Phenylalanine + 2-Oxoglutarate <=> Phenylpyruvate + L-Glutamate (R00694, EC 2.6.1.9). Catalysed by histidinol-phosphate aminotransferase: BAE_17865.

Reaction sequence 67
(1) Chorismate <=> Prephenate. Reaction R01715 (aroH, BAE_00650, BAE_01625), as in step 1 of reaction sequence 66.
(2) Prephenate <=> 3-(4-Hydroxyphenyl)pyruvate. Prephenate + NAD+ <=> 3-(4-Hydroxyphenyl)pyruvate + CO2 + NADH + H+ (R01728, EC 1.3.1.12). Catalysed by prephenate dehydrogenase: BAE_17860.
(3) 3-(4-Hydroxyphenyl)pyruvate <=> L-Tyrosine. L-Tyrosine + 2-Oxoglutarate <=> 3-(4-Hydroxyphenyl)pyruvate + L-Glutamate (R00734, EC 2.6.1.9). Catalysed by histidinol-phosphate aminotransferase: BAE_17865.

Reaction sequence 68 (genes listed for only part of it)
(1) L-Glutamate <=> 4-Aminobutanoate. Reaction R00261. No gene is listed for this step.
(2) 4-Aminobutanoate <=> Succinate semialdehyde. 4-Aminobutanoate + 2-Oxoglutarate <=> Succinate semialdehyde + L-Glutamate (R01648, EC 2.6.1.19). Catalysed by 4-aminobutyrate aminotransferase / (S)-3-amino-2-methylpropionate transaminase / 5-aminovalerate transaminase: BAE_09750.
(3) Succinate semialdehyde <=> Succinate. Succinate semialdehyde + NAD+ + H2O <=> Succinate + NADH + H+ (R00713, EC 1.2.1.16). Catalysed by succinate-semialdehyde dehydrogenase / glutarate-semialdehyde dehydrogenase: gabD (BAE_09760). Alternatively: Succinate semialdehyde + NADP+ + H2O <=> Succinate + NADPH + H+ (R00714, EC 1.2.1.16, 1.2.1.79). Catalysed by succinate-semialdehyde dehydrogenase / glutarate-semialdehyde dehydrogenase: gabD.

Reaction sequence 69 (genes listed for only part of it)
(1) Pyruvate <=> (R)-2-Methylmalate. Reaction R07399. No gene is listed for this step.
(2) (R)-2-Methylmalate <=> 2-Methylmaleate. (R)-2-Methylmalate <=> 2-Methylmaleate + H2O (R03896, EC 4.2.1.35). Catalysed by 3-isopropylmalate/(R)-2-methylmalate dehydratase large subunit: leuC; 3-isopropylmalate/(R)-2-methylmalate dehydratase small subunit: leuD.
(3) 2-Methylmaleate <=> D-erythro-3-Methylmalate. 2-Methylmaleate + H2O <=> D-erythro-3-Methylmalate (R03898, EC 4.2.1.35). Catalysed by 3-isopropylmalate/(R)-2-methylmalate dehydratase large subunit: leuC; 3-isopropylmalate/(R)-2-methylmalate dehydratase small subunit: leuD.
(4) D-erythro-3-Methylmalate <=> 2-Oxobutanoate. 2-Oxobutanoate + CO2 + NADH + H+ <=> D-erythro-3-Methylmalate + NAD+ (R00994, EC 1.1.1.85). Catalysed by 3-isopropylmalate dehydrogenase: leuB, BAE_16460.

Reaction sequence 70 (genes listed for only part of it)
(1) GMP <=> Guanosine. GMP + H2O <=> Guanosine + Orthophosphate (R01227, EC 3.1.3.5). Catalysed by 5'-nucleotidase: BAE_03110; 2',3'-cyclic-nucleotide 2'-phosphodiesterase / 3'-nucleotidase / 5'-nucleotidase: BAE_11390.
(2) Guanosine <=> Guanine. Guanosine + Orthophosphate <=> Guanine + alpha-D-Ribose 1-phosphate (R02147, EC 2.4.2.1). Catalysed by purine-nucleoside phosphorylase: BAE_18315; purine-nucleoside phosphorylase: deoD; purine-nucleoside/S-methyl-5'-thioadenosine phosphorylase / adenosine deaminase: BAE_15070.
(3) Guanine <=> Xanthine. Guanine + H2O <=> Xanthine + Ammonia (R01676, EC 3.5.4.3). Catalysed by guanine deaminase: BAE_13980.
(4) Xanthine <=> Urate. Reaction R02103 or R02107. No gene is listed for this step.

Reaction sequence 71 (genes listed for only part of it)
(1) Triacylglycerol <=> 1,2-Diacyl-sn-glycerol. Triacylglycerol + H2O <=> 1,2-Diacyl-sn-glycerol + Fatty acid (R02250, EC 3.1.1.3). Catalysed by triacylglycerol lipase: BAE_01585.
(2) 1,2-Diacyl-sn-glycerol <=> 1-Acylglycerol. 1,2-Diacyl-sn-glycerol + H2O <=> 1-Acylglycerol + Fatty acid (R02687, EC 3.1.1.3). Catalysed by triacylglycerol lipase: BAE_01585.
(3) 1-Acylglycerol <=> Glycerol. Reaction R01351. No gene is listed for this step.

Reaction sequence 72 (genes listed for only part of it)
(1) D-Glucose 1-phosphate <=> CDP-glucose. CTP + D-Glucose 1-phosphate <=> Diphosphate + CDP-glucose (R00956, EC 2.7.7.33). Catalysed by glucose-1-phosphate cytidylyltransferase: rfbF (BAE_11115).
(2) CDP-glucose <=> CDP-4-dehydro-6-deoxy-D-glucose. CDP-glucose <=> CDP-4-dehydro-6-deoxy-D-glucose + H2O (R02426, EC 4.2.1.45). Catalysed by CDP-glucose 4,6-dehydratase: BAE_11120.
(3) CDP-4-dehydro-6-deoxy-D-glucose <=> CDP-4-dehydro-3,6-dideoxy-D-glucose. Reaction R03391 or R03392. No gene is listed for this step.
(4) CDP-4-dehydro-3,6-dideoxy-D-glucose <=> CDP-abequose. Reaction R08711. No gene is listed for this step.

Further reactions
* Propanoyl-CoA <=> (S)-Methylmalonyl-CoA. ATP + Propanoyl-CoA + HCO3- <=> ADP + Orthophosphate + (S)-Methylmalonyl-CoA (R01859, EC 6.4.1.3). Catalysed by propionyl-CoA carboxylase beta subunit: BAE_18570.
* (S)-Methylmalonyl-CoA <=> (R)-Methylmalonyl-CoA. (R)-Methylmalonyl-CoA <=> (S)-Methylmalonyl-CoA (R02765, EC 5.1.99.1). Catalysed by methylmalonyl-CoA/ethylmalonyl-CoA epimerase: mce (BAE_18575).
* trans,trans-Farnesyl diphosphate <=> Presqualene diphosphate. 2 trans,trans-Farnesyl diphosphate <=> Diphosphate + Presqualene diphosphate (R00702, EC 2.5.1.96). Catalysed by 4,4'-diapophytoene synthase: BAE_12970.
* Catechol <=> 2-Hydroxymuconate semialdehyde. Catechol + Oxygen <=> 2-Hydroxymuconate semialdehyde (R00816, EC 1.13.11.2). Catalysed by catechol 2,3-dioxygenase: BAE_06485.
* 2-Hydroxymuconate <=> gamma-Oxalocrotonate (R03966, EC 5.3.2.6). Catalysed by 4-oxalocrotonate tautomerase: BAE_05830.
* 4-Methylcatechol <=> 2-Hydroxy-5-methyl-cis,cis-muconic semialdehyde. 4-Methylcatechol + Oxygen <=> 2-Hydroxy-5-methyl-cis,cis-muconic semialdehyde (R05295, EC 1.13.11.2). Catalysed by catechol 2,3-dioxygenase: BAE_06485.
* 2-Hydroxy-5-methyl-cis,cis-muconate <=> 2-Oxo-5-methyl-cis-muconate (R05389, EC 5.3.2.6). Catalysed by 4-oxalocrotonate tautomerase: BAE_05830.
* 3-Oxo-OPC8-CoA <=> OPC6-CoA. OPC6-CoA + Acetyl-CoA <=> CoA + 3-Oxo-OPC8-CoA (R07891, EC 2.3.1.16). Catalysed by acetyl-CoA acyltransferase: BAE_03295.
* 3-Oxo-OPC6-CoA <=> OPC4-CoA. OPC4-CoA + Acetyl-CoA <=> CoA + 3-Oxo-OPC6-CoA (R07895, EC 2.3.1.16). Catalysed by acetyl-CoA acyltransferase: BAE_03295.
* 3-Oxo-OPC4-CoA <=> (+)-7-Isojasmonic acid CoA. (+)-7-Isojasmonic acid CoA + Acetyl-CoA <=> CoA + 3-Oxo-OPC4-CoA (R07899, EC 2.3.1.16). Catalysed by acetyl-CoA acyltransferase: BAE_03295.
* Pyruvate <=> Oxaloacetate. ATP + Pyruvate + HCO3- <=> ADP + Orthophosphate + Oxaloacetate (R00344, EC 6.4.1.1). Catalysed by pyruvate carboxylase: pyc (BAE_14780).
* (2S)-Ethylmalonyl-CoA <=> (2R)-Ethylmalonyl-CoA (R09979, EC 5.1.99.1). Catalysed by methylmalonyl-CoA/ethylmalonyl-CoA epimerase: mce.
* 2-Oxoglutarate <=> L-Glutamate. L-Glutamate + NADP+ + H2O <=> 2-Oxoglutarate + Ammonia + NADPH + H+ (R00248, EC 1.4.1.13, 1.4.1.4). Catalysed by glutamate dehydrogenase (NADP+): BAE_06385; glutamate synthase (NADPH) large chain: BAE_16965; glutamate synthase (NADPH) small chain: BAE_16960.
* D-Erythrose 4-phosphate + Glycerone phosphate <=> Sedoheptulose 1,7-bisphosphate. Sedoheptulose 1,7-bisphosphate <=> Glycerone phosphate + D-Erythrose 4-phosphate (R01829, EC 4.1.2.13). Catalysed by fructose-bisphosphate aldolase, class II: fba.
* 15-cis-Phytoene <=> all-trans-Phytofluene. 15-cis-Phytoene + Acceptor <=> all-trans-Phytofluene + Reduced acceptor (R09692, EC 1.3.99.28, 1.3.99.29, 1.3.99.31). Catalysed by phytoene desaturase: BAE_12965.
* all-trans-Phytofluene <=> all-trans-zeta-Carotene. all-trans-Phytofluene + Acceptor <=> all-trans-zeta-Carotene + Reduced acceptor (R04787, EC 1.3.99.28, 1.3.99.29, 1.3.99.31). Catalysed by phytoene desaturase: BAE_12965.
* all-trans-zeta-Carotene <=> all-trans-Neurosporene. all-trans-zeta-Carotene + Reduced acceptor + Oxygen <=> all-trans-Neurosporene + 2 H2O + Acceptor (R04798, EC 1.3.99.26, 1.3.99.28, 1.3.99.31). Catalysed by phytoene desaturase: BAE_12965.
* all-trans-Neurosporene <=> Lycopene. all-trans-Neurosporene + Reduced acceptor + Oxygen <=> Lycopene + Acceptor + 2 H2O (R04800, EC 1.3.99.26, 1.3.99.31). Catalysed by phytoene desaturase: BAE_12965.
* 5-Aminopentanoate <=> 5-Oxopentanoate. 5-Aminopentanoate + 2-Oxoglutarate <=> 5-Oxopentanoate + L-Glutamate (R02274, EC 2.6.1.48). Catalysed by 4-aminobutyrate aminotransferase / (S)-3-amino-2-methylpropionate transaminase / 5-aminovalerate transaminase: BAE_09750.
* 5-Oxopentanoate <=> Glutarate. 5-Oxopentanoate + NAD+ + H2O <=> Glutarate + NADH + H+ (R02401, EC 1.2.1.20). Catalysed by succinate-semialdehyde dehydrogenase / glutarate-semialdehyde dehydrogenase: gabD.
* Hydroxypyruvate <=> D-Glycerate. D-Glycerate + NAD+ <=> Hydroxypyruvate + NADH + H+ (R01388, EC 1.1.1.26, 1.1.1.81). Catalysed by glyoxylate reductase: BAE_03045; glyoxylate/hydroxypyruvate/2-ketogluconate reductase: BAE_04520.
* D-Glycerate <=> 2-Phospho-D-glycerate. D-Glycerate + ATP <=> 2-Phospho-D-glycerate + ADP (R08572, EC 2.7.1.165). Catalysed by glycerate 2-kinase: BAE_06930.
* Glycolate + Oxygen <=> Glyoxylate + Hydrogen peroxide (R00475, EC 1.1.3.15). Catalysed by glycolate dehydrogenase FAD-linked subunit: glcD (BAE_16835); glycolate dehydrogenase iron-sulfur subunit: BAE_16840.
* Hydroxypyruvate <=> D-Glycerate. D-Glycerate + NADP+ <=> Hydroxypyruvate + NADPH + H+ (R01392, EC 1.1.1.79, 1.1.1.81). Catalysed by glyoxylate/hydroxypyruvate/2-ketogluconate reductase: BAE_04520.
* Uridine <=> alpha-D-Ribose 1-phosphate. Uridine + Orthophosphate <=> Uracil + alpha-D-Ribose 1-phosphate (R01876, EC 2.4.2.2). Catalysed by pyrimidine-nucleoside phosphorylase: deoA (BAE_06735).
* 2-Methoxy-6-all-trans-polyprenyl-1,4-benzoquinol <=> 5-Methoxy-2-methyl-3-(all-trans-polyprenyl)benzene-1,4-diol. S-Adenosyl-L-methionine + 2-Methoxy-6-all-trans-polyprenyl-1,4-benzoquinol <=> S-Adenosyl-L-homocysteine + 5-Methoxy-2-methyl-3-(all-trans-polyprenyl)benzene-1,4-diol (R09737, EC 2.1.1.201). Catalysed by demethylmenaquinone methyltransferase / 2-methoxy-6-polyprenyl-1,4-benzoquinol methylase: BAE_17930.
* UDP-glucose <=> UDP-glucuronate. UDP-glucose + H2O + 2 NAD+ <=> UDP-glucuronate + 2 NADH + 2 H+ (R00286, EC 1.1.1.22). Catalysed by UDPglucose 6-dehydrogenase: BAE_04995, BAE_05305.
* Xylitol <=> D-Xylulose. Xylitol + NAD+ <=> D-Xylulose + NADH + H+ (R01896, EC 1.1.1.14). Catalysed by L-iditol 2-dehydrogenase: BAE_13780.
* D-Xylulose <=> D-Xylulose 5-phosphate. ATP + D-Xylulose <=> ADP + D-Xylulose 5-phosphate (R01639, EC 2.7.1.17). Catalysed by xylulokinase: xylB (BAE_17025).
* Cob(II)yrinate a,c diamide <=> Adenosyl cobyrinate a,c diamide. 2 ATP + 2 Cob(II)yrinate a,c diamide + [Reduced NADPH---hemoprotein reductase] <=> 2 Triphosphate + 2 Adenosyl cobyrinate a,c diamide + [Oxidized NADPH---hemoprotein reductase] (R12184, EC 2.5.1.17). Catalysed by cob(I)alamin adenosyltransferase: BAE_03425.
* 4-Methylbenzyl alcohol <=> p-Tolualdehyde. 4-Methylbenzyl alcohol + NAD+ <=> p-Tolualdehyde + NADH + H+ (R05282, EC 1.1.1.90). Catalysed by aryl-alcohol dehydrogenase: BAE_13655.
* 2-Methylbenzyl alcohol <=> 2-Methylbenzaldehyde. 2-Methylbenzyl alcohol + NAD+ <=> 2-Methylbenzaldehyde + NADH + H+ (R05348, EC 1.1.1.90). Catalysed by aryl-alcohol dehydrogenase: BAE_13655.
* 3-Methylbenzyl alcohol <=> 3-Methylbenzaldehyde. 3-Methylbenzyl alcohol + NAD+ <=> 3-Methylbenzaldehyde + NADH + H+ (R05347, EC 1.1.1.90). Catalysed by aryl-alcohol dehydrogenase: BAE_13655.
* (3S)-3-Hydroxyadipyl-CoA <=> 3-Oxoadipyl-CoA. (3S)-3-Hydroxyadipyl-CoA + NAD+ <=> 3-Oxoadipyl-CoA + NADH + H+ (R06941, EC 1.1.1.157). Catalysed by 3-hydroxybutyryl-CoA dehydrogenase: BAE_05730.
* 3-Oxoadipyl-CoA <=> Succinyl-CoA. Succinyl-CoA + Acetyl-CoA <=> CoA + 3-Oxoadipyl-CoA (R00829, EC 2.3.1.16). Catalysed by acetyl-CoA acyltransferase: BAE_03295.
* D-Fructose 6-phosphate <=> D-Mannose 6-phosphate. D-Mannose 6-phosphate <=> D-Fructose 6-phosphate (R00772, EC 5.3.1.8). Catalysed by mannose-6-phosphate isomerase: BAE_05100.
* N-Acetyl-L-citrulline <=> L-Citrulline. N-Acetyl-L-citrulline + H2O <=> Acetate + L-Citrulline (R09107, EC 3.5.1.16). Catalysed by acetylornithine deacetylase: BAE_10905.
* Anthraniloyl-CoA <=> 2-Methylquinolin-4-ol. Anthraniloyl-CoA + 2 Malonyl-CoA <=> 2-Methylquinolin-4-ol + 3 CO2 + 3 CoA (R12049, EC 2.3.1.-). Catalysed by acyl carrier protein: acpP (BAE_15350).
* Indoleglycerol phosphate <=> Indole. Indoleglycerol phosphate <=> Indole + D-Glyceraldehyde 3-phosphate (R02340, EC 4.2.1.20). Catalysed by tryptophan synthase alpha chain: BAE_17870; tryptophan synthase beta chain: trpB.
* Acetate <=> Acetyl-CoA. ATP + Acetate + CoA <=> AMP + Diphosphate + Acetyl-CoA (R00235, EC 6.2.1.1). Catalysed by acetyl-CoA synthetase: BAE_01490, BAE_01600, BAE_16765.
* 5,10-Methylenetetrahydrofolate <=> 5-Methyltetrahydrofolate. 5-Methyltetrahydrofolate + NAD+ <=> 5,10-Methylenetetrahydrofolate + NADH + H+ (R07168, EC 1.5.1.54). Catalysed by methionine synthase / methylenetetrahydrofolate reductase (NADH): BAE_13045.
* 2-Oxo-3-hydroxy-4-phosphobutanoate <=> O-Phospho-4-hydroxy-L-threonine. O-Phospho-4-hydroxy-L-threonine + 2-Oxoglutarate <=> 2-Oxo-3-hydroxy-4-phosphobutanoate + L-Glutamate (R05085, EC 2.6.1.52). Catalysed by phosphoserine aminotransferase: BAE_12615.
* Thiamin monophosphate <=> Thiamine. Thiamin monophosphate + H2O <=> Thiamine + Orthophosphate (R02135, EC 3.1.3.1, 3.1.3.100). Catalysed by alkaline phosphatase: BAE_12335; ribosome biogenesis GTPase / thiamine phosphate phosphatase: rsgA (BAE_15280).
* Thiamine <=> Thiamin diphosphate. ATP + Thiamine <=> AMP + Thiamin diphosphate (R00619, EC 2.7.6.2). Catalysed by thiamine pyrophosphokinase: BAE_15290.
* 2-trans,6-trans-Farnesal <=> Farnesoic acid. 2-trans,6-trans-Farnesal + NAD+ + H2O <=> Farnesoic acid + NADH + H+ (R08146, EC 1.2.1.3). Catalysed by aldehyde dehydrogenase (NAD+): BAE_06080, BAE_16750, BAE_17180.
* Dethiobiotin <=> Biotin. Dethiobiotin + Sulfur donor + 2 S-Adenosyl-L-methionine + 2 e- + 2 H+ <=> Biotin + 2 L-Methionine + 2 5'-Deoxyadenosine (R01078, EC 2.8.1.6). Catalysed by biotin synthase: BAE_02540.
* L-Threonine <=> 2-Oxobutanoate. L-Threonine <=> 2-Oxobutanoate + Ammonia (R00996, EC 4.3.1.19). Catalysed by threonine dehydratase: BAE_17445.
* 7,8-Dihydroneopterin 3'-triphosphate <=> 6-Pyruvoyltetrahydropterin. 7,8-Dihydroneopterin 3'-triphosphate <=> 6-Pyruvoyltetrahydropterin + Triphosphate (R04286, EC 4.2.3.12). Catalysed by 6-pyruvoyltetrahydropterin/6-carboxytetrahydropterin synthase: queD.
* Ammonia <=> L-Glutamine. ATP + L-Glutamate + Ammonia <=> ADP + Orthophosphate + L-Glutamine (R00253, EC 6.3.1.2). Catalysed by glutamine synthetase: glnA (BAE_16090).
* (2R)-3-Sulfolactate <=> 3-Sulfopyruvate. (2R)-3-Sulfolactate + NAD+ <=> 3-Sulfopyruvate + NADH + H+ (R07136, EC 1.1.1.37). Catalysed by malate dehydrogenase: mdh.
* L-Arginine <=> L-Ornithine + Urea. L-Arginine + H2O <=> L-Ornithine + Urea (R00551, EC 3.5.3.1). Catalysed by arginase: rocF (BAE_08605).
* L-Aspartate 4-semialdehyde <=> L-2,4-Diaminobutanoate. L-Glutamate + L-Aspartate 4-semialdehyde <=> 2-Oxoglutarate + L-2,4-Diaminobutanoate (R06977, EC 2.6.1.76). Catalysed by diaminobutyrate-2-oxoglutarate transaminase: BAE_13000.
* D-Glucuronate <=> D-Fructuronate (R01482, EC 5.3.1.12). Catalysed by glucuronate isomerase: BAE_03505.
* Propanoyl-CoA <=> Propenoyl-CoA. Electron-transferring flavoprotein + Propanoyl-CoA <=> Reduced electron-transferring flavoprotein + Propenoyl-CoA (R04432, EC 1.3.8.1). Catalysed by butyryl-CoA dehydrogenase: BAE_05720.

The pathway described above: Metabolic pathways - Bacillus aerophilus
KEGG pathway baer01100
